Valine, leucine and isoleucine biosynthesis in Moraxella catarrhalis RH4
Subsystem of 749219.3 (emmamglass/PATHGENN), a genome-scale metabolic model of Moraxella catarrhalis RH4. It holds 17 reactions and 12 genes.
The model file names no subsystems; reactions are grouped by the subsystem or pathway that their identifiers have in BiGG, VMH, KEGG or MetaCyc, so a group may be only a fragment of its pathway.
Gene identifiers with a prefix, such as mct:MCR_1024, appear to be sequence matches in KEGG and can belong to other species.

1. Isopropylmalate Isomerase, EC 4.2.1.33
   3-Isopropylmalate <-> 2-Isopropylmaleate + H2O  (cytosol)
   Genes: mct:MCR_1024 or mct:MCR_1025

2. Isopropylmalate Isomerase, EC 4.2.1.33
   2-Isopropylmalate <-> H2O + 2-Isopropylmaleate  (cytosol)
   Genes: mct:MCR_1024 or mct:MCR_1025

3. (R)-2-Methylmalate Hydro-Lyase, EC 4.2.1.35
   D-Citramalate <-> H2O + Citraconate  (cytosol)
   Genes: mct:MCR_1024 or mct:MCR_1025

4. 2-methylmaleate hydratase
   Citraconate + H2O <-> D-erythro-3-Methylmalate  (cytosol)
   Genes: mct:MCR_1024 or mct:MCR_1025

5. (2R,3S)-3-methylmalate:NAD+ oxidoreductase, EC 1.1.1.85
   NAD + D-erythro-3-Methylmalate -> NADH + CO2 + 2-Oxobutyrate  (cytosol)
   Genes: mct:MCR_1022

6. Acetolactate Synthase, EC 2.2.1.6
   Pyruvate + H+ + 2-Oxobutyrate <-> CO2 + 2-Aceto-2-hydroxybutanoate  (cytosol)
   Genes: rub:GBA63_11955 or mct:MCR_1547 or mct:MCR_1548

7. (S)-2-Aceto-2-hydroxybutanoate:NADP+ oxidoreductase (isomerizing), EC 1.1.1.86, 5.4.99.3
   2-Aceto-2-hydroxybutanoate <-> (R)-3-Hydroxy-3-methyl-2-oxopentanoate  (cytosol)
   Genes: mct:MCR_1546

8. (R)-2,3-Dihydroxy-3-methylpentanoate:NADP+ oxidoreductase, EC 1.1.1.86
   2,3-Dihydroxy-3-methylvalerate + NADP <-> NADPH + H+ + (R)-3-Hydroxy-3-methyl-2-oxopentanoate  (cytosol)
   Genes: mct:MCR_1546

9. (S)-2-acetolactate pyruvate-lyase (carboxylating), EC 2.2.1.6, 4.1.3.18
   2 Pyruvate + H+ -> CO2 + (2S)-2-hydroxy-2-methyl-3-oxobutanoate  (cytosol)
   Genes: rub:GBA63_11955 or mct:MCR_1547 or mct:MCR_1548

10. (R)-2,3-Dihydroxy-3-methylbutanoate:NADP+ oxidoreductase (isomerizing), EC 1.1.1.86
   NADPH + H+ + (2S)-2-hydroxy-2-methyl-3-oxobutanoate <-> (2R)-2,3-dihydroxy-3-methylbutanoate + NADP  (cytosol)
   Genes: mct:MCR_1546

11. (R)-2,3-Dihydroxy-3-methylbutanoate hydro-lyase, EC 4.2.1.9
   (2R)-2,3-dihydroxy-3-methylbutanoate -> H2O + 3-Methyl-2-oxobutanoate  (cytosol)
   Genes: mct:MCR_0466

12. 2-Isopropylmalate Synthase, EC 2.3.3.13, 4.1.3.12
   H2O + Acetyl-CoA + 3-Methyl-2-oxobutanoate -> CoA + 2-Isopropylmalate + H+  (cytosol)
   Genes: mct:MCR_1200

13. Valine--Pyruvate Aminotransferase, EC 2.6.1.66
   Pyruvate + L-Valine <-> L-Alanine + 3-Methyl-2-oxobutanoate  (cytosol)
   Genes: lhk:LHK_02491 or mct:MCR_0012 or mct:MCR_1128

14. (S)-2-Acetolactate methylmutase, EC 1.1.1.86, 5.4.99.3
   (2S)-2-hydroxy-2-methyl-3-oxobutanoate <-> 2-Oxo-3-hydroxyisovalerate  (cytosol)
   Genes: mct:MCR_1546

15. (R)-2,3-Dihydroxy-3-methylbutanoate:NADP+ oxidoreductase, EC 1.1.1.86
   NADP + 2,3-Dihydroxy-isovalerate <-> NADPH + H+ + 2-Oxo-3-hydroxyisovalerate  (cytosol)
   Genes: mct:MCR_1546

16. (2R,3S)-3-isopropylmalate:NAD+ oxidoreductase, EC 1.1.1.85
   NAD + 3-Isopropylmalate <-> 2-isopropyl-3-oxosuccinate + NADH + H+  (cytosol)
   Genes: mct:MCR_1022

17. Dihydroxy-Acid Dehydratase, EC 4.2.1.9
   2,3-Dihydroxy-3-methylvalerate -> H2O + 3MOP  (cytosol)
   Genes: mct:MCR_0466